One subsystem of EromaleaeSJ2008 (maureencarey/paradigm), a genome-scale metabolic model of an organism or community that the file does not name: 3 reactions and 1 gene.
The model file names no subsystems; reactions are grouped by the subsystem or pathway that their identifiers have in BiGG, VMH, KEGG or MetaCyc, so a group may be only a fragment of its pathway.

reaction | equation | compartment | EC | gene rule | PMID
Selenite:ferredoxin oxidoreductase, cytosol | 6 Reduced ferredoxin + Selenite -> 6 Oxidized ferredoxin + 3 H2O + 6 H+ + Selenide | cytoplasm | 1.8.7.1 | - | -
Selenophosphate synthase | ATP + H2O + Selenide -> AMP + Phosphate + Selenophosphate | cytoplasm | 2.7.9.3 | EROM_020460 | -
Selenophosphate synthase | ATP + H2O + Selenide -> AMP + 2 H+ + Phosphate + Selenophosphate | cytoplasm | 2.7.9.3 | EROM_020460 | -

Subsystem: Selenoamino acid metabolism